One subsystem of KBase model GCF_000175215.2, a genome-scale metabolic model of Asticcacaulis excentricus CB 48: 11 reactions and 11 genes.
The model file names no subsystems; reactions are grouped by the subsystem or pathway that their identifiers have in BiGG, VMH, KEGG or MetaCyc, so a group may be only a fragment of its pathway.

reaction | equation | compartment | EC | gene rule | PMID
N-Acetyl-D-glucosamine-6-phosphate amidohydrolase | H2O + N-Acetyl-D-glucosamine 6-phosphate ⇌ Acetate + D-Glucosamine phosphate | cytosol | 3.5.1.25 | ASTEX_RS08440 | -
D-glucosamine-6-phosphate aminohydrolase (ketol isomerizing) | H2O + D-Glucosamine phosphate → NH3 + D-fructose-6-phosphate | cytosol | 3.5.99.6 | ASTEX_RS16725 | -
D-Glucosamine 1-phosphate 1,6-phosphomutase | D-Glucosamine1-phosphate ⇌ D-Glucosamine phosphate | cytosol | 5.4.2.10 | ASTEX_RS11400 and ASTEX_RS00440 | -
phosphoenolpyruvate:N-acetyl-D-mannosamine C-(1-carboxyvinyl)transferase (phosphate-hydrolysing, 2-carboxy-2-oxoethyl-forming) | H2O + Phosphoenolpyruvate + N-Acetyl-D-mannosamine → Phosphate + Neu5Ac | cytosol | 2.5.1.56, 4.1.3.19 | ASTEX_RS02040 | -
CTP:N-acetylneuraminate cytidylyltransferase | CTP + Neu5Ac → PPi + H+ + CMP-N-acetylneuraminate | cytosol | 2.7.7.43 | ASTEX_RS10680 | -
UDP-N-acetylmuramate:NADP+ oxidoreductase | NADP + UDP-MurNAc ⇌ NADPH + H+ + UDP-N-acetylglucosamine enolpyruvate | cytosol | 1.1.1.158, 1.3.1.98 | ASTEX_RS08845 | -
Phosphoenolpyruvate:UDP-N-acetyl-D-glucosamine 1-carboxyvinyl-transferase | UDP-N-acetylglucosamine + Phosphoenolpyruvate ⇌ Phosphate + UDP-N-acetylglucosamine enolpyruvate | cytosol | 2.5.1.7 | ASTEX_RS05900 | -
chitobiose N-acetylglucosaminohydrolase | H2O + Chitobiose → 2 N-Acetyl-D-glucosamine | cytosol | 3.2.1.52 | ASTEX_RS16675 | -
Acetyl-CoA:D-glucosamine-1-phosphate N-acetyltransferase | Acetyl-CoA + D-Glucosamine1-phosphate → CoA + H+ + N-Acetyl-D-glucosamine1-phosphate | cytosol | 2.3.1.157 | ASTEX_RS07530 | -
UTP:N-acetyl-alpha-D-glucosamine-1-phosphate uridylyltransferase | UTP + N-Acetyl-D-glucosamine1-phosphate ⇌ PPi + UDP-N-acetylglucosamine | cytosol | 2.7.7.23 | ASTEX_RS07530 | -
UDP-N-acetyl-D-glucosamine 4-epimerase | UDP-N-acetylglucosamine ⇌ UDP-N-acetyl-D-galactosamine | cytosol | 5.1.3.2, 5.1.3.7 | ASTEX_RS11395 | -

Subsystem: Amino sugar and nucleotide sugar metabolism